AGORA2 Cutibacterium acnes HL097PA1: N-glycan degradation
Organism: Cutibacterium acnes HL097PA1
4 reactions and 4 genes.

- beta-D-Mannoside + H2O <=> D-Mannose + ROH in the cytosol. beta-D-mannoside mannohydrolase, encoded by WP_002523941.1 or HMPREF9344_RS01690.
- D-Glucoside + H2O <=> D-glucose + ROH in the cytosol. D-Glucoside glucohydrolase (EC 3.2.1.20, 3.2.1.22), encoded by WP_002523941.1 or HMPREF9344_RS01690.
- D-galactopyranose 1-phosphate + H2O <=> L-Galactose + phosphate in the cytosol. beta-L-galactose-1-phosphate phosphohydrolase, encoded by WP_032496928.1.
- D-Fuconate <=> 2-Dehydro-3-deoxy-D-fuconate + H2O in the cytosol. D-Fuconate hydro-lyase, encoded by WP_002522779.1.

Genes: WP_002523941.1, HMPREF9344_RS01690, WP_032496928.1, WP_002522779.1